Cysteine Metabolism in an organism or community that the file does not name
Subsystem of bin.6.strict (franciscozorrilla/metaGEM), a genome-scale metabolic model of an organism or community that the file does not name. It holds 3 reactions and 1 gene.
The model file names no subsystems; reactions are grouped by the subsystem or pathway that their identifiers have in BiGG, VMH, KEGG or MetaCyc, so a group may be only a fragment of its pathway.

1. 3',5'-bisphosphate nucleotidase (BPNT), EC 3.1.3.7
   H2O + Adenosine 3',5'-bisphosphate → AMP + Phosphate  (cytosol)

2. Sulfate adenyltransferase (SADT2), EC 2.7.7.4
   ATP + GTP + H2O + Sulfate → Adenosine 5'-phosphosulfate + GDP + Phosphate + Diphosphate  (cytosol)
   Genes: NODE_120_length_1441_cov_4_896104

3. Adenylyl-sulfate kinase (ADSK), EC 2.7.1.25
   Adenosine 5'-phosphosulfate + ATP → ADP + H+ + 3'-Phosphoadenylyl sulfate  (cytosol)